AGORA2 Escherichia coli EC1862: Glycerophospholipid metabolism (part 1 of 2)
Organism: Escherichia coli EC1862
209 reactions and 77 genes.

1. 2-Acyl-1-(1-alkenyl)-sn-glycero-3-phosphate hydrolase (AAGPH)
   2-Acyl-1-(1-Alkenyl)-Sn-Glycero-3-Phosphate + H2O ⇌ 1-Alkenyl-2-acylglycerol + 2 H+ + phosphate  (cytosol)
   Genes: WP_001302045.1

2. CDPcholine:1-alkenyl-2-acylglycerol cholinephosphotransferase (AAGCPT)
   1-Alkenyl-2-acylglycerol + CDPcholine ⇌ Choline plasmalogen + CMP + H+  (cytosol)
   Genes: WP_001295633.1

3. Acetyl-CoA:1-alkyl-sn-glycero-3-phosphate 2-O-acetyltransferase (AGPAT)
   1-alkyl-sn-glycerol 3-phosphate(1-) + Acetyl-CoA + H+ ⇌ 2-Acetyl-1-alkyl-sn-glycero-3-phosphate + CoA  (cytosol)
   Genes: BE33_RS14685 or WP_000989419.1

4. 14-methyl-hexa-decanoyl-ACP[acyl-carrier-protein] transferase (AIHPDCOATA), EC 2.3.1.180
   14-methyl-hexa-decanoyl-ACP + CoA ⇌ acyl carrier protein + fa12coa,Anteiso-C17:0 CoA Anteisoheptadecanoyl-CoA  (cytosol)
   Genes: BE33_RS19355 or BE33_RS29715 or BE33_RS18595
   MetaNetX MNXR53361

5. 2-methylbutanoyl-CoA[acyl-carrier-protein] transferase (2MBCOATA), EC 2.3.1.180
   2-methylbutanoyl-CoA(4-) + acyl carrier protein ⇌ 2-methylbutanoyl-ACP,2-methylbutyryl-ACP + CoA  (cytosol)
   Genes: BE33_RS19355 or BE33_RS29715 or BE33_RS18595
   MetaNetX MNXR53357

6. 12-methyl-tetra-decanoyl-ACP[acyl-carrier-protein] transferase (AIPDCOATA), EC 2.3.1.180
   12-methyl-tetra-decanoyl-ACP + CoA ⇌ acyl carrier protein + fa4coa,Anteiso-C15:0 CoA Anteisopentadecanoyl-CoA  (cytosol)
   Genes: BE33_RS29715 or BE33_RS19355 or BE33_RS18595
   MetaNetX MNXR53360

7. 2-methylpropionyl-CoA[acyl-carrier-protein] transferase (IBCOATA), EC 2.3.1.180
   acyl carrier protein + isobutyryl-CoA(4-) ⇌ 2-methylpropionyl-ACP,isobutyryl-ACP + CoA  (cytosol)
   Genes: BE33_RS18595 or BE33_RS29715 or BE33_RS19355
   MetaNetX MNXR53359

8. 14-methyl-pentadecanoyl-ACP[acyl-carrier-protein] transferase (IHDCOATA), EC 2.3.1.180
   14-methyl-pentadecanoyl-ACP + CoA ⇌ acyl carrier protein + fa6coa,Iso-C16:0 CoA Isohexadecanoyl-CoA  (cytosol)
   Genes: BE33_RS18595 or BE33_RS19355 or BE33_RS29715
   MetaNetX MNXR53365

9. 15-methyl-hexa-decanoyl-ACP[acyl-carrier-protein] transferase (IHPDCOATA), EC 2.3.1.180
   15-methyl-hexa-decanoyl-ACP + CoA ⇌ acyl carrier protein + fa11coa, Iso-C17:0 CoA Isoheptadecanoyl-CoA  (cytosol)
   Genes: BE33_RS18595 or BE33_RS29715 or BE33_RS19355
   MetaNetX MNXR53363

10. 13-methyl-tetra-decanoyl-ACP[acyl-carrier-protein] transferase (IPDCOATA), EC 2.3.1.180
   13-methyl-tetra-decanoyl-ACP + CoA ⇌ acyl carrier protein + fa3coa,Iso-C15:0 CoA Isopentadecanoyl-CoA  (cytosol)
   Genes: BE33_RS18595 or BE33_RS29715 or BE33_RS19355
   MetaNetX MNXR53362

11. 12-methyl-tridecanoyl-ACP[acyl-carrier-protein] transferase (ITDCOATA), EC 2.3.1.180
   12-methyl-tridecanoyl-ACP + CoA ⇌ acyl carrier protein + fa1coa,Iso-C14:0 CoA Isotetradecanoyl-CoA  (cytosol)
   Genes: BE33_RS29715 or BE33_RS19355 or BE33_RS18595
   MetaNetX MNXR53364

12. 3-methylbutanoyl-CoA[acyl-carrier-protein] transferase (IVCOATA), EC 2.3.1.180
   acyl carrier protein + Isovaleryl-CoA ⇌ 3-methylbutanoyl-ACP,isovaleryl-ACP + CoA  (cytosol)
   Genes: BE33_RS29715 or BE33_RS19355 or BE33_RS18595
   MetaNetX MNXR53358

13. hexadecanoyl-ACP[acyl-carrier-protein] transferase (PMTCOATA), EC 2.3.1.180
   CoA + Palmitoyl-ACP (n-C16:0ACP) ⇌ acyl carrier protein + Palmitoyl-CoA (n-C16:0CoA)  (cytosol)
   Genes: BE33_RS29715 or BE33_RS19355 or BE33_RS18595
   MetaNetX MNXR78083

14. stearyl-ACP[acyl-carrier-protein] transferase (STCOATA), EC 2.3.1.180
   CoA + Octadecanoyl-ACP (n-C18:0ACP) ⇌ acyl carrier protein + Stearoyl-CoA (n-C18:0CoA)  (cytosol)
   Genes: BE33_RS29715 or BE33_RS19355 or BE33_RS18595
   MetaNetX MNXR53368

15. tetradecanoyl-ACP[acyl-carrier-protein] transferase (TDCOATA), EC 2.3.1.180
   CoA + Myristoyl-ACP (n-C14:0ACP) ⇌ acyl carrier protein + Tetradecanoyl-CoA (n-C14:0CoA)  (cytosol)
   Genes: BE33_RS18595 or BE33_RS29715 or BE33_RS19355
   MetaNetX MNXR53366

16. myristoyl-1-acylglycerol-3-phosphate O-acyltransferase (ACOAAGPAT140), EC 2.3.1.51
   1-tetradecanoyl-sn-glycerol 3-phosphate + Tetradecanoyl-CoA (n-C14:0CoA) → CoA + 1,2-ditetradecanoyl-sn-glycerol 3-phosphate  (cytosol)
   Genes: WP_000965712.1 or BE33_RS07365
   MetaNetX MNXR94333

17. CDP-diacylglycerol synthetase (n-C14:0) (DASYN140), EC 2.7.7.41
   CTP + H+ + 1,2-ditetradecanoyl-sn-glycerol 3-phosphate → CDP-1,2-ditetradecanoylglycerol + Diphosphate  (cytosol)
   Genes: WP_000890958.1 or BE33_RS16460 or BE33_RS24225 or WP_000922446.1
   MetaNetX MNXR82152

18. CDP-Diacylglycerol pyrophostatase (n-C14:0) (CDAPPA140), EC 3.6.1.26
   CDP-1,2-ditetradecanoylglycerol + H2O → CMP + 2 H+ + 1,2-ditetradecanoyl-sn-glycerol 3-phosphate  (cytosol)
   Genes: WP_000708998.1 or BE33_RS02770
   MetaNetX MNXR81884

19. Phosphatidylglycerol synthase (n-C14:0) (PGSA140), EC 2.7.8.5
   CDP-1,2-ditetradecanoylglycerol + Glycerol 3-phosphate → CMP + H+ + Phosphatidylglycerophosphate (ditetradecanoyl, n-C14:0)  (cytosol)
   Genes: BE33_RS13680 or BE33_RS16465 or WP_001160187.1
   MetaNetX MNXR69693

20. phosphatidylglycerol phosphate phosphatase (n-C14:0) (PGPP140), EC 3.1.3.27
   H2O + Phosphatidylglycerophosphate (ditetradecanoyl, n-C14:0) → Phosphatidylglycerol (ditetradecanoyl, n-C14:0) + phosphate  (cytosol)
   Genes: (WP_000154043.1 or BE33_RS22915) or (BE33_RS16895 or WP_001256538.1)
   MetaNetX MNXR94243

21. myristoyl-cardiolipin synthase (CLPNS140), EC 2.7.8.-
   2 Phosphatidylglycerol (ditetradecanoyl, n-C14:0) ⇌ cardiolipin (tetratetradecanoyl, n-C14:0) + Glycerol  (cytosol)
   Genes: BE33_RS20960 or BE33_RS17380
   MetaNetX MNXR94338

22. palmitoyl-cardiolipin synthase (CLPNS160), EC 2.7.8.-
   2 Phosphatidylglycerol (dihexadecanoyl, n-C16:0) ⇌ cardiolipin (tetrahexadecanoyl, n-C16:0) + Glycerol  (cytosol)
   Genes: BE33_RS20960 or BE33_RS17380
   MetaNetX MNXR80553

23. stearoyl-cardiolipin synthase (CLPNS180), EC 2.7.8.-
   2 Phosphatidylglycerol (dioctadecanoyl, n-C18:0) ⇌ cardiolipin (tetraoctadecanoyl, n-C18:0) + Glycerol  (cytosol)
   Genes: BE33_RS20960 or BE33_RS17380
   MetaNetX MNXR80555

24. anteisopentadecanoyl-cardiolipin synthase (CLPNSAI15), EC 2.7.8.-
   2 Phosphatidylglycerol (12-methyl-tetradecanoyl, anteiso-C15) ⇌ cardiolipin (12-methyl-tetradecanoyl, anteiso-C15) + Glycerol  (cytosol)
   Genes: BE33_RS20960 or BE33_RS17380
   MetaNetX MNXR80560

25. anteisoheptadecanoyl-cardiolipin synthase (CLPNSAI17), EC 2.7.8.-
   2 Phosphatidylglycerol (14-methyl-hexadecanoyl, anteiso-C17) ⇌ cardiolipin (14-methyl-hexadecanoyl, anteiso-C17) + Glycerol  (cytosol)
   Genes: BE33_RS20960 or BE33_RS17380
   MetaNetX MNXR80557

26. isotetradecanoyl-cardiolipin synthase (CLPNSI14), EC 2.7.8.-
   2 Phosphatidylglycerol (12-methyltridecanoyl, iso-C14) ⇌ cardiolipin (12-methyl-tridecanoyl, iso-C14) + Glycerol  (cytosol)
   Genes: BE33_RS20960 or BE33_RS17380
   MetaNetX MNXR80558

27. isopentadecanoyl-cardiolipin synthase (CLPNSI15), EC 2.7.8.-
   2 Phosphatidylglycerol (13-methyltetradecanoyl, iso-C15) ⇌ cardiolipin (13-methyl-tetradecanoyl, iso-C15) + Glycerol  (cytosol)
   Genes: BE33_RS17380 or BE33_RS20960
   MetaNetX MNXR80559

28. isohexadecanoyl-cardiolipin synthase (CLPNSI16), EC 2.7.8.-
   2 Phosphatidylglycerol (14-methylpentadecanoyl, iso-C16) ⇌ cardiolipin (14-methyl-pentadecanoyl, iso-C16) + Glycerol  (cytosol)
   Genes: BE33_RS20960 or BE33_RS17380
   MetaNetX MNXR80561

29. isoheptadecanoyl-cardiolipin synthase (CLPNSI17), EC 2.7.8.-
   2 Phosphatidylglycerol (15-methyl-hexadecanoyl, iso-C17) ⇌ cardiolipin (15-methyl-hexadecanoyl, iso-C17) + Glycerol  (cytosol)
   Genes: BE33_RS17380 or BE33_RS20960
   MetaNetX MNXR80556

30. Glycerol dehydrogenase (GLYCDx), EC 1.1.1.6
   Glycerol + NAD+ → glycerone + H+ + NADH  (cytosol)
   Genes: (BE33_RS22085 or BE33_RS02610 or WP_000374012.1) or (BE33_RS02610 or BE33_RS22085 or WP_000374012.1)
   MetaNetX MNXR69172

31. Glycerol Kinase (GLYK), EC 2.7.1.30
   ATP + Glycerol → ADP + Glycerol 3-phosphate + H+  (cytosol)
   Genes: BE33_RS02730 or WP_000136788.1
   Rhea 21647; KEGG R00847; MetaNetX MNXR100348

32. glycerol-3-phosphate acyltransferase (C12:0) (G3PAT120), EC 2.3.1.15
   Dodecanoyl-ACP (n-C12:0ACP) + Glycerol 3-phosphate → 1-acyl-sn-glycerol 3-phosphate(2-) + acyl carrier protein  (cytosol)
   Genes: (BE33_RS02130 or WP_001272796.1) or (BE33_RS07170 and BE33_RS18605)
   MetaNetX MNXR55513

33. 1-tetradecanoyl-sn-glycerol 3-phosphate O-acyltransferase (n-C12:0) (AGPAT120), EC 2.3.1.51
   1-acyl-sn-glycerol 3-phosphate(2-) + Dodecanoyl-ACP (n-C12:0ACP) → acyl carrier protein + 1,2-didodecanoyl-sn-glycerol 3-phosphate  (cytosol)
   Genes: BE33_RS07365 or WP_000965712.1
   MetaNetX MNXR68311

34. CDP-diacylglycerol synthetase (n-C12:0) (DASYN120), EC 2.7.7.41
   CTP + H+ + 1,2-didodecanoyl-sn-glycerol 3-phosphate → CDP-1,2-didodecanoylglycerol + Diphosphate  (cytosol)
   Genes: WP_000890958.1 or BE33_RS16460 or WP_000922446.1 or BE33_RS24225
   MetaNetX MNXR68647

35. CDP-Diacylglycerol pyrophostatase (n-C12:0) (CDAPPA120), EC 3.6.1.26
   CDP-1,2-didodecanoylglycerol + H2O → CMP + 2 H+ + 1,2-didodecanoyl-sn-glycerol 3-phosphate  (cytosol)
   Genes: WP_000708998.1 or BE33_RS02770
   MetaNetX MNXR68488

36. Phosphatidylglycerol synthase (n-C12:0) (PGSA120), EC 2.7.8.5
   CDP-1,2-didodecanoylglycerol + Glycerol 3-phosphate → CMP + H+ + Phosphatidylglycerophosphate (didodecanoyl, n-C12:0)  (cytosol)
   Genes: BE33_RS16465 or WP_001160187.1 or BE33_RS13680
   MetaNetX MNXR69692

37. phosphatidylglycerol phosphate phosphatase (n-C14:0) (PGPP120), EC 3.1.3.27
   H2O + Phosphatidylglycerophosphate (didodecanoyl, n-C12:0) → Phosphatidylglycerol (didodecanoyl, n-C12:0) + phosphate  (cytosol)
   Genes: (WP_000154043.1 or BE33_RS22915) or (BE33_RS16895 or WP_001256538.1)
   MetaNetX MNXR69680

38. Phosphatidylserine syntase (n-C12:0) (PSSA120), EC 2.7.8.8
   CDP-1,2-didodecanoylglycerol + L-serine → CMP + H+ + phosphatidylserine (didodecanoyl, n-C12:0)  (cytosol)
   Genes: BE33_RS09400
   MetaNetX MNXR69812

39. Phosphatidylserine decarboxylase (n-C12:0) (PSD120), EC 4.1.1.65
   H+ + phosphatidylserine (didodecanoyl, n-C12:0) → CO2 + phosphatidylethanolamine (didodecanoyl, n-C12:0)  (cytosol)
   Genes: BE33_RS01475
   MetaNetX MNXR84034

40. Lysophospholipase L1 (2-acylglycerophosphotidate, n-C12:0) (LPLIPAL1A120), EC 3.1.1.5
   1-acyl-sn-glycerol 3-phosphate(2-) + H2O → laurate + Glycerol 3-phosphate + H+  (cytosol)
   Genes: WP_000487652.1 or BE33_RS03205
   MetaNetX MNXR3269

41. glycerol-3-phosphate acyltransferase (C14:0) (G3PAT140), EC 2.3.1.15
   Glycerol 3-phosphate + Myristoyl-ACP (n-C14:0ACP) → 1-tetradecanoyl-sn-glycerol 3-phosphate + acyl carrier protein  (cytosol)
   Genes: (WP_001272796.1 or BE33_RS02130) or (BE33_RS07170 and BE33_RS18605)
   MetaNetX MNXR69065

42. 1-tetradecanoyl-sn-glycerol 3-phosphate O-acyltransferase (n-C14:0) (AGPAT140), EC 2.3.1.51
   1-tetradecanoyl-sn-glycerol 3-phosphate + Myristoyl-ACP (n-C14:0ACP) → acyl carrier protein + 1,2-ditetradecanoyl-sn-glycerol 3-phosphate  (cytosol)
   Genes: WP_000965712.1 or BE33_RS07365
   MetaNetX MNXR81582

43. Lysophospholipase L1 (2-acylglycerophosphotidate, n-C14:0) (LPLIPAL1A140), EC 3.1.1.5
   1-tetradecanoyl-sn-glycerol 3-phosphate + H2O → Glycerol 3-phosphate + H+ + tetradecanoate (n-C14:0)  (cytosol)
   Genes: WP_000487652.1 or BE33_RS03205
   MetaNetX MNXR3270

44. glycerol-3-phosphate acyltransferase (C14:1) (G3PAT141), EC 2.3.1.15
   Glycerol 3-phosphate + cis-tetradec-7-enoyl-[acyl-carrier protein] (n-C14:1) → 1-tetradec-7-enoyl-sn-glycerol 3-phosphate + acyl carrier protein  (cytosol)
   Genes: (WP_001272796.1 or BE33_RS02130) or (BE33_RS18605 and BE33_RS07170)
   MetaNetX MNXR69066

45. 1-tetradec-7-enoyl-sn-glycerol 3-phosphate O-acyltransferase (n-C14:1) (AGPAT141), EC 2.3.1.51
   1-tetradec-7-enoyl-sn-glycerol 3-phosphate + cis-tetradec-7-enoyl-[acyl-carrier protein] (n-C14:1) → acyl carrier protein + 1,2-ditetradec-7-enoyl-sn-glycerol 3-phosphate  (cytosol)
   Genes: WP_000965712.1 or BE33_RS07365
   MetaNetX MNXR68313

46. CDP-diacylglycerol synthetase (n-C14:1) (DASYN141), EC 2.7.7.41
   CTP + H+ + 1,2-ditetradec-7-enoyl-sn-glycerol 3-phosphate → CDP-1,2-ditetradec-7-enoylglycerol + Diphosphate  (cytosol)
   Genes: BE33_RS16460 or BE33_RS24225 or WP_000922446.1 or WP_000890958.1
   MetaNetX MNXR68649

47. CDP-Diacylglycerol pyrophostatase (n-C14:1) (CDAPPA141), EC 3.6.1.26
   CDP-1,2-ditetradec-7-enoylglycerol + H2O → CMP + 2 H+ + 1,2-ditetradec-7-enoyl-sn-glycerol 3-phosphate  (cytosol)
   Genes: WP_000708998.1 or BE33_RS02770
   MetaNetX MNXR68490

48. Phosphatidylglycerol synthase (n-C14:1) (PGSA141), EC 2.7.8.5
   CDP-1,2-ditetradec-7-enoylglycerol + Glycerol 3-phosphate → CMP + H+ + Phosphatidylglycerophosphate (ditetradec-7-enoyl, n-C14:1)  (cytosol)
   Genes: WP_001160187.1 or BE33_RS16465 or BE33_RS13680
   MetaNetX MNXR69694

49. phosphatidylglycerol phosphate phosphatase (n-C14:1) (PGPP141), EC 3.1.3.27
   H2O + Phosphatidylglycerophosphate (ditetradec-7-enoyl, n-C14:1) → Phosphatidylglycerol (ditetradec-7-enoyl, n-C14:1) + phosphate  (cytosol)
   Genes: (WP_000154043.1 or BE33_RS22915) or (BE33_RS16895 or WP_001256538.1)
   MetaNetX MNXR94244

50. Phosphatidylserine syntase (n-C14:1) (PSSA141), EC 2.7.8.8
   CDP-1,2-ditetradec-7-enoylglycerol + L-serine → CMP + H+ + phosphatidylserine (ditetradec-7-enoyl, n-C14:1)  (cytosol)
   Genes: BE33_RS09400
   MetaNetX MNXR69814

51. Phosphatidylserine decarboxylase (n-C14:1) (PSD141), EC 4.1.1.65
   H+ + phosphatidylserine (ditetradec-7-enoyl, n-C14:1) → CO2 + phosphatidylethanolamine (ditetradec-7-enoyl, n-C14:1)  (cytosol)
   Genes: BE33_RS01475
   MetaNetX MNXR94266

52. Lysophospholipase L1 (2-acylglycerophosphotidate, n-C14:1) (LPLIPAL1A141), EC 3.1.1.5
   1-tetradec-7-enoyl-sn-glycerol 3-phosphate + H2O → Glycerol 3-phosphate + H+ + tetradecenoate (n-C14:1)  (cytosol)
   Genes: WP_000487652.1 or BE33_RS03205
   MetaNetX MNXR69333

53. glycerol-3-phosphate acyltransferase (C16:0) (G3PAT160), EC 2.3.1.15
   Glycerol 3-phosphate + Palmitoyl-ACP (n-C16:0ACP) → 1-hexadecanoyl-sn-glycerol 3-phosphate + acyl carrier protein  (cytosol)
   Genes: (BE33_RS02130 or WP_001272796.1) or (BE33_RS07170 and BE33_RS18605)
   MetaNetX MNXR69067

54. palmitoyl-1-acylglycerol-3-phosphate O-acyltransferase (ACOAAGPAT160), EC 2.3.1.51
   1-hexadecanoyl-sn-glycerol 3-phosphate + Palmitoyl-CoA (n-C16:0CoA) → CoA + 1,2-dihexadecanoyl-sn-glycerol 3-phosphate  (cytosol)
   Genes: BE33_RS07365 or WP_000965712.1
   MetaNetX MNXR94332

55. CDP-diacylglycerol synthetase (n-C16:0) (DASYN160), EC 2.7.7.41
   CTP + H+ + 1,2-dihexadecanoyl-sn-glycerol 3-phosphate → CDP-1,2-dihexadecanoylglycerol + Diphosphate  (cytosol)
   Genes: BE33_RS16460 or BE33_RS24225 or WP_000922446.1 or WP_000890958.1
   MetaNetX MNXR82153

56. CDP-Diacylglycerol pyrophostatase (n-C16:0) (CDAPPA160), EC 3.6.1.26
   CDP-1,2-dihexadecanoylglycerol + H2O → CMP + 2 H+ + 1,2-dihexadecanoyl-sn-glycerol 3-phosphate  (cytosol)
   Genes: WP_000708998.1 or BE33_RS02770
   MetaNetX MNXR81885

57. Phosphatidylglycerol synthase (n-C16:0) (PGSA160), EC 2.7.8.5
   CDP-1,2-dihexadecanoylglycerol + Glycerol 3-phosphate → CMP + H+ + Phosphatidylglycerophosphate (dihexadecanoyl, n-C16:0)  (cytosol)
   Genes: BE33_RS13680 or BE33_RS16465 or WP_001160187.1
   MetaNetX MNXR69695

58. phosphatidylglycerol phosphate phosphatase (n-C16:0) (PGPP160), EC 3.1.3.27
   H2O + Phosphatidylglycerophosphate (dihexadecanoyl, n-C16:0) → Phosphatidylglycerol (dihexadecanoyl, n-C16:0) + phosphate  (cytosol)
   Genes: (BE33_RS22915 or WP_000154043.1) or (WP_001256538.1 or BE33_RS16895)
   MetaNetX MNXR69683

59. Phosphatidylserine syntase (n-C16:0) (PSSA160), EC 2.7.8.8
   CDP-1,2-dihexadecanoylglycerol + L-serine → CMP + H+ + phosphatidylserine (dihexadecanoyl, n-C16:0)  (cytosol)
   Genes: BE33_RS09400
   MetaNetX MNXR69815

60. Phosphatidylserine decarboxylase (n-C16:0) (PSD160), EC 4.1.1.65
   H+ + phosphatidylserine (dihexadecanoyl, n-C16:0) → CO2 + phosphatidylethanolamine (dihexadecanoyl, n-C16:0)  (cytosol)
   Genes: BE33_RS01475
   MetaNetX MNXR69804

61. 1-hexadecanoyl-sn-glycerol 3-phosphate O-acyltransferase (n-C16:0) (AGPAT160), EC 2.3.1.51
   1-hexadecanoyl-sn-glycerol 3-phosphate + Palmitoyl-ACP (n-C16:0ACP) → acyl carrier protein + 1,2-dihexadecanoyl-sn-glycerol 3-phosphate  (cytosol)
   Genes: BE33_RS07365 or WP_000965712.1
   MetaNetX MNXR81583

62. Lysophospholipase L1 (2-acylglycerophosphotidate, n-C16:0) (LPLIPAL1A160), EC 3.1.1.5
   1-hexadecanoyl-sn-glycerol 3-phosphate + H2O → Glycerol 3-phosphate + H+ + Hexadecanoate (n-C16:0)  (cytosol)
   Genes: BE33_RS03205 or WP_000487652.1
   MetaNetX MNXR69334

63. glycerol-3-phosphate acyltransferase (C16:1) (G3PAT161), EC 2.3.1.15
   Glycerol 3-phosphate + cis-hexadec-9-enoyl-[acyl-carrier protein] (n-C16:1) → 1-hexadec-9-enoyl-sn-glycerol 3-phosphate + acyl carrier protein  (cytosol)
   Genes: (WP_001272796.1 or BE33_RS02130) or (BE33_RS07170 and BE33_RS18605)
   MetaNetX MNXR82925

64. 1-hexadec-7-enoyl-sn-glycerol 3-phosphate O-acyltransferase (n-C16:1) (AGPAT161), EC 2.3.1.51
   1-hexadec-9-enoyl-sn-glycerol 3-phosphate + cis-hexadec-9-enoyl-[acyl-carrier protein] (n-C16:1) → acyl carrier protein + 1,2-dihexadec-9-enoyl-sn-glycerol 3-phosphate  (cytosol)
   Genes: WP_000965712.1 or BE33_RS07365
   MetaNetX MNXR81585

65. CDP-diacylglycerol synthetase (n-C16:1) (DASYN161), EC 2.7.7.41
   CTP + H+ + 1,2-dihexadec-9-enoyl-sn-glycerol 3-phosphate → CDP-1,2-dihexadec-9-enoylglycerol + Diphosphate  (cytosol)
   Genes: BE33_RS16460 or BE33_RS24225 or WP_000922446.1 or WP_000890958.1
   MetaNetX MNXR68652

66. CDP-Diacylglycerol pyrophostatase (n-C16:1) (CDAPPA161), EC 3.6.1.26
   CDP-1,2-dihexadec-9-enoylglycerol + H2O → CMP + 2 H+ + 1,2-dihexadec-9-enoyl-sn-glycerol 3-phosphate  (cytosol)
   Genes: BE33_RS02770 or WP_000708998.1
   MetaNetX MNXR68493

67. Phosphatidylglycerol synthase (n-C16:1) (PGSA161), EC 2.7.8.5
   CDP-1,2-dihexadec-9-enoylglycerol + Glycerol 3-phosphate → CMP + H+ + Phosphatidylglycerophosphate (dihexadec-9-enoyl, n-C16:1)  (cytosol)
   Genes: BE33_RS16465 or WP_001160187.1 or BE33_RS13680
   MetaNetX MNXR69697

68. phosphatidylglycerol phosphate phosphatase (n-C16:1) (PGPP161), EC 3.1.3.27
   H2O + Phosphatidylglycerophosphate (dihexadec-9-enoyl, n-C16:1) → Phosphatidylglycerol (dihexadec-9-enoyl, n-C16:1) + phosphate  (cytosol)
   Genes: (BE33_RS22915 or WP_000154043.1) or (BE33_RS16895 or WP_001256538.1)
   MetaNetX MNXR69685

69. Phosphatidylserine syntase (n-C16:1) (PSSA161), EC 2.7.8.8
   CDP-1,2-dihexadec-9-enoylglycerol + L-serine → CMP + H+ + phosphatidylserine (dihexadec-9-enoyl, n-C16:1)  (cytosol)
   Genes: BE33_RS09400
   MetaNetX MNXR69816

70. Phosphatidylserine decarboxylase (n-C16:1) (PSD161), EC 4.1.1.65
   H+ + phosphatidylserine (dihexadec-9-enoyl, n-C16:1) → CO2 + phosphatidylethanolamine (dihexadec-9enoyl, n-C16:1)  (cytosol)
   Genes: BE33_RS01475
   MetaNetX MNXR84036

71. Lysophospholipase L1 (2-acylglycerophosphotidate, n-C16:1) (LPLIPAL1A161), EC 3.1.1.5
   1-hexadec-9-enoyl-sn-glycerol 3-phosphate + H2O → Glycerol 3-phosphate + H+ + Hexadecenoate (n-C16:1)  (cytosol)
   Genes: WP_000487652.1 or BE33_RS03205
   MetaNetX MNXR80380

72. glycerol-3-phosphate acyltransferase (C18:0) (G3PAT180), EC 2.3.1.15
   Glycerol 3-phosphate + Octadecanoyl-ACP (n-C18:0ACP) → 1-octadecanoyl-sn-glycerol 3-phosphate + acyl carrier protein  (cytosol)
   Genes: (BE33_RS02130 or WP_001272796.1) or (BE33_RS07170 and BE33_RS18605)
   MetaNetX MNXR82926

73. stearoyl-1-acylglycerol-3-phosphate O-acyltransferase (ACOAAGPAT180), EC 2.3.1.51
   1-octadecanoyl-sn-glycerol 3-phosphate + Stearoyl-CoA (n-C18:0CoA) → CoA + 1,2-dioctadecanoyl-sn-glycerol 3-phosphate  (cytosol)
   Genes: WP_000965712.1 or BE33_RS07365
   MetaNetX MNXR94334

74. CDP-diacylglycerol synthetase (n-C18:0) (DASYN180), EC 2.7.7.41
   CTP + H+ + 1,2-dioctadecanoyl-sn-glycerol 3-phosphate → CDP-1,2-dioctadecanoylglycerol + Diphosphate  (cytosol)
   Genes: WP_000890958.1 or BE33_RS16460 or WP_000922446.1 or BE33_RS24225
   MetaNetX MNXR82154

75. CDP-Diacylglycerol pyrophostatase (n-C18:0) (CDAPPA180), EC 3.6.1.26
   CDP-1,2-dioctadecanoylglycerol + H2O → CMP + 2 H+ + 1,2-dioctadecanoyl-sn-glycerol 3-phosphate  (cytosol)
   Genes: WP_000708998.1 or BE33_RS02770
   MetaNetX MNXR81886

76. Phosphatidylglycerol synthase (n-C18:0) (PGSA180), EC 2.7.8.5
   CDP-1,2-dioctadecanoylglycerol + Glycerol 3-phosphate → CMP + H+ + Phosphatidylglycerophosphate (dioctadecanoyl, n-C18:0)  (cytosol)
   Genes: BE33_RS13680 or WP_001160187.1 or BE33_RS16465
   MetaNetX MNXR69698

77. phosphatidylglycerol phosphate phosphatase (n-C18:0) (PGPP180), EC 3.1.3.27
   H2O + Phosphatidylglycerophosphate (dioctadecanoyl, n-C18:0) → Phosphatidylglycerol (dioctadecanoyl, n-C18:0) + phosphate  (cytosol)
   Genes: (BE33_RS22915 or WP_000154043.1) or (BE33_RS16895 or WP_001256538.1)
   MetaNetX MNXR69686

78. Phosphatidylserine syntase (n-C18:0) (PSSA180), EC 2.7.8.8
   CDP-1,2-dioctadecanoylglycerol + L-serine → CMP + H+ + phosphatidylserine (dioctadecanoyl, n-C18:0)  (cytosol)
   Genes: BE33_RS09400
   MetaNetX MNXR69817

79. Phosphatidylserine decarboxylase (n-C18:0) (PSD180), EC 4.1.1.65
   H+ + phosphatidylserine (dioctadecanoyl, n-C18:0) → CO2 + phosphatidylethanolamine (dioctadecanoyl, n-C18:0)  (cytosol)
   Genes: BE33_RS01475
   MetaNetX MNXR69806

80. 1-octadecanoyl-sn-glycerol 3-phosphate O-acyltransferase (n-C18:0) (AGPAT180), EC 2.3.1.51
   1-octadecanoyl-sn-glycerol 3-phosphate + Octadecanoyl-ACP (n-C18:0ACP) → acyl carrier protein + 1,2-dioctadecanoyl-sn-glycerol 3-phosphate  (cytosol)
   Genes: BE33_RS07365 or WP_000965712.1
   MetaNetX MNXR81586

81. Lysophospholipase L1 (2-acylglycerophosphotidate, n-C18:0) (LPLIPAL1A180), EC 3.1.1.5
   1-octadecanoyl-sn-glycerol 3-phosphate + H2O → Glycerol 3-phosphate + H+ + octadecanoate (n-C18:0)  (cytosol)
   Genes: WP_000487652.1 or BE33_RS03205
   MetaNetX MNXR69336

82. glycerol-3-phosphate acyltransferase (C18:1) (G3PAT181), EC 2.3.1.15
   Glycerol 3-phosphate + cis-octadec-11-enoyl-[acyl-carrier protein] (n-C18:1) → 1-octadec-11-enoyl-sn-glycerol 3-phosphate + acyl carrier protein  (cytosol)
   Genes: (BE33_RS02130 or WP_001272796.1) or (BE33_RS07170 and BE33_RS18605)
   MetaNetX MNXR82928

83. 1-octadec-7-enoyl-sn-glycerol 3-phosphate O-acyltransferase (n-C18:1) (AGPAT181), EC 2.3.1.51
   1-octadec-11-enoyl-sn-glycerol 3-phosphate + cis-octadec-11-enoyl-[acyl-carrier protein] (n-C18:1) → acyl carrier protein + 1,2-dioctadec-11-enoyl-sn-glycerol 3-phosphate  (cytosol)
   Genes: WP_000965712.1 or BE33_RS07365
   MetaNetX MNXR81588

84. CDP-diacylglycerol synthetase (n-C18:1) (DASYN181), EC 2.7.7.41
   CTP + H+ + 1,2-dioctadec-11-enoyl-sn-glycerol 3-phosphate → CDP-1,2-dioctadec-11-enoylglycerol + Diphosphate  (cytosol)
   Genes: WP_000922446.1 or BE33_RS24225 or BE33_RS16460 or WP_000890958.1
   MetaNetX MNXR68654

85. CDP-Diacylglycerol pyrophostatase (n-C18:1) (CDAPPA181), EC 3.6.1.26
   CDP-1,2-dioctadec-11-enoylglycerol + H2O → CMP + 2 H+ + 1,2-dioctadec-11-enoyl-sn-glycerol 3-phosphate  (cytosol)
   Genes: WP_000708998.1 or BE33_RS02770
   MetaNetX MNXR68495

86. Phosphatidylglycerol synthase (n-C18:1) (PGSA181), EC 2.7.8.5
   CDP-1,2-dioctadec-11-enoylglycerol + Glycerol 3-phosphate → CMP + H+ + Phosphatidylglycerophosphate (dioctadec-11-enoyl, n-C18:1)  (cytosol)
   Genes: BE33_RS16465 or WP_001160187.1 or BE33_RS13680
   MetaNetX MNXR69699

87. phosphatidylglycerol phosphate phosphatase (n-C18:1) (PGPP181), EC 3.1.3.27
   H2O + Phosphatidylglycerophosphate (dioctadec-11-enoyl, n-C18:1) → Phosphatidylglycerol (dioctadec-11-enoyl, n-C18:1) + phosphate  (cytosol)
   Genes: (WP_000154043.1 or BE33_RS22915) or (BE33_RS16895 or WP_001256538.1)
   MetaNetX MNXR69687

88. Phosphatidylserine syntase (n-C18:1) (PSSA181), EC 2.7.8.8
   CDP-1,2-dioctadec-11-enoylglycerol + L-serine → CMP + H+ + phosphatidylserine (dioctadec-11-enoyl, n-C18:1)  (cytosol)
   Genes: BE33_RS09400
   MetaNetX MNXR69818

89. Phosphatidylserine decarboxylase (n-C18:1) (PSD181), EC 4.1.1.65
   H+ + phosphatidylserine (dioctadec-11-enoyl, n-C18:1) → CO2 + phosphatidylethanolamine (dioctadec-11-enoyl, n-C18:1)  (cytosol)
   Genes: BE33_RS01475
   MetaNetX MNXR69807

90. Lysophospholipase L1 (2-acylglycerophosphotidate, n-C18:1) (LPLIPAL1A181), EC 3.1.1.5
   1-octadec-11-enoyl-sn-glycerol 3-phosphate + H2O → Glycerol 3-phosphate + H+ + octadecenoate (n-C18:1)  (cytosol)
   Genes: BE33_RS03205 or WP_000487652.1
   MetaNetX MNXR69337

91. anteisopentadecanoyl-glycerol-3-phosphate O-acyltransferase (G3PATAI15), EC 2.3.1.15
   fa4coa,Anteiso-C15:0 CoA Anteisopentadecanoyl-CoA + Glycerol 3-phosphate + H+ → 1-anteisopentadecanoyl-sn-glycerol 3-phosphate (12-methyl-tetradecanoyl, anteiso-C15) + CoA  (cytosol)
   Genes: (WP_001272796.1 or BE33_RS02130) or (BE33_RS18605 and BE33_RS07170)
   MetaNetX MNXR28666

92. anteisopentadecanoyl-1-acylglycerol-3-phosphate O-acyltransferase (ACOAAGPATAI15), EC 2.3.1.51
   1-anteisopentadecanoyl-sn-glycerol 3-phosphate (12-methyl-tetradecanoyl, anteiso-C15) + fa4coa,Anteiso-C15:0 CoA Anteisopentadecanoyl-CoA → CoA + H+ + 1,2-dianteisopentadecanoyl-sn-glycerol 3-phosphate (12-methyl-tetradecanoyl, anteiso-C15)  (cytosol)
   Genes: BE33_RS07365 or WP_000965712.1
   MetaNetX MNXR28675

93. anteisopentadecanoyl-phosphatidate cytidylyltransferase (DASYNAI15), EC 2.7.7.41
   CTP + H+ + 1,2-dianteisopentadecanoyl-sn-glycerol 3-phosphate (12-methyl-tetradecanoyl, anteiso-C15) → CDP-1,2-dianteisopentadecanoylglycerol (12-methyl-tetradecanoyl, anteiso-C15) + Diphosphate  (cytosol)
   Genes: WP_000890958.1 or BE33_RS16460 or WP_000922446.1 or BE33_RS24225
   MetaNetX MNXR80505

94. anteisopentadecanoyl-CDPdiacylglycerolsn-glycerol-3-phosphate 3-phosphatidyltransferase (PGSAAI15), EC 2.7.8.5
   CDP-1,2-dianteisopentadecanoylglycerol (12-methyl-tetradecanoyl, anteiso-C15) + Glycerol 3-phosphate → CMP + H+ + Phosphatidylglycerophosphate (12-methyl-tetradecanoyl, anteiso-C15)  (cytosol)
   Genes: WP_001160187.1 or BE33_RS16465 or BE33_RS13680
   MetaNetX MNXR28720

95. anteisopentadecanoyl-Phosphatidylglycerophosphate phosphohydrolase (PGPPAI15), EC 3.1.3.27
   H2O + Phosphatidylglycerophosphate (12-methyl-tetradecanoyl, anteiso-C15) → Phosphatidylglycerol (12-methyl-tetradecanoyl, anteiso-C15) + phosphate  (cytosol)
   Genes: (WP_000154043.1 or BE33_RS22915) or (BE33_RS16895 or WP_001256538.1)
   MetaNetX MNXR28726

96. anteisopentadecanoyl-CDPdiacylglycerol-serine O-phosphatidyltransferase (PSSAAI15), EC 2.7.8.8
   CDP-1,2-dianteisopentadecanoylglycerol (12-methyl-tetradecanoyl, anteiso-C15) + L-serine → CMP + H+ + Phosphatidylserine (12-methyl-tetradecanoyl, anteiso-C15)  (cytosol)
   Genes: BE33_RS09400
   MetaNetX MNXR28687

97. anteisopentadecanoyl-phosphatidylserine decarboxylase (PSDAI15), EC 4.1.1.65
   H+ + Phosphatidylserine (12-methyl-tetradecanoyl, anteiso-C15) → CO2 + Phosphatidylethanolamine (12-methyl-tetradecanoyl, anteiso-C15)  (cytosol)
   Genes: BE33_RS01475
   MetaNetX MNXR28693

98. anteisoheptadecanoyl-glycerol-3-phosphate O-acyltransferase (G3PATAI17), EC 2.3.1.15
   fa12coa,Anteiso-C17:0 CoA Anteisoheptadecanoyl-CoA + Glycerol 3-phosphate → 1-anteisoheptadecanoyl-sn-glycerol 3-phosphate (14-methyl-hexadecanoyl, anteiso-C17) + CoA  (cytosol)
   Genes: (BE33_RS02130 or WP_001272796.1) or (BE33_RS18605 and BE33_RS07170)
   MetaNetX MNXR28663

99. anteisoheptadecanoyl-1-acylglycerol-3-phosphate O-acyltransferase (ACOAAGPATAI17), EC 2.3.1.51
   1-anteisoheptadecanoyl-sn-glycerol 3-phosphate (14-methyl-hexadecanoyl, anteiso-C17) + fa12coa,Anteiso-C17:0 CoA Anteisoheptadecanoyl-CoA → CoA + 1,2-dianteisoheptadecanoyl-sn-glycerol 3-phosphate (14-methyl-hexadecanoyl, anteiso-C17)  (cytosol)
   Genes: WP_000965712.1 or BE33_RS07365
   MetaNetX MNXR28671

100. anteisoheptadecanoyl-phosphatidate cytidylyltransferase (DASYNAI17), EC 2.7.7.41
   CTP + H+ + 1,2-dianteisoheptadecanoyl-sn-glycerol 3-phosphate (14-methyl-hexadecanoyl, anteiso-C17) → CDP-1,2-dianteisoheptadecanoylglycerol (14-methyl-hexadecanoyl, anteiso-C17) + Diphosphate  (cytosol)
   Genes: WP_000890958.1 or BE33_RS16460 or WP_000922446.1 or BE33_RS24225
   MetaNetX MNXR80502

101. anteisoheptadecanoyl-CDPdiacylglycerolsn-glycerol-3-phosphate 3-phosphatidyltransferase (PGSAAI17), EC 2.7.8.5
   CDP-1,2-dianteisoheptadecanoylglycerol (14-methyl-hexadecanoyl, anteiso-C17) + Glycerol 3-phosphate → CMP + H+ + Phosphatidylglycerophosphate (14-methyl-hexadecanoyl, anteiso-C17)  (cytosol)
   Genes: BE33_RS13680 or BE33_RS16465 or WP_001160187.1
   MetaNetX MNXR28717

102. anteisoheptadecanoyl-Phosphatidylglycerophosphate phosphohydrolase (PGPPAI17), EC 3.1.3.27
   H2O + Phosphatidylglycerophosphate (14-methyl-hexadecanoyl, anteiso-C17) → Phosphatidylglycerol (14-methyl-hexadecanoyl, anteiso-C17) + phosphate  (cytosol)
   Genes: (WP_000154043.1 or BE33_RS22915) or (BE33_RS16895 or WP_001256538.1)
   MetaNetX MNXR28723

103. anteisoheptadecanoyl-CDPdiacylglycerol-serine O-phosphatidyltransferase (PSSAAI17), EC 2.7.8.8
   CDP-1,2-dianteisoheptadecanoylglycerol (14-methyl-hexadecanoyl, anteiso-C17) + L-serine → CMP + H+ + Phosphatidylserine (14-methyl-hexadecanoyl, anteiso-C17)  (cytosol)
   Genes: BE33_RS09400
   MetaNetX MNXR28684

104. anteisoheptadecanoyl-phosphatidylserine decarboxylase (PSDAI17), EC 4.1.1.65
   H+ + Phosphatidylserine (14-methyl-hexadecanoyl, anteiso-C17) → CO2 + Phosphatidylethanolamine (14-methyl-hexadecanoyl, anteiso-C17)  (cytosol)
   Genes: BE33_RS01475
   MetaNetX MNXR28690

105. isotetradecanoyl-glycerol-3-phosphate O-acyltransferase (G3PATI14), EC 2.3.1.15
   Glycerol 3-phosphate + H+ + fa1coa,Iso-C14:0 CoA Isotetradecanoyl-CoA → 1-isotetradecanoyl-sn-glycerol 3-phosphate (12-methyl-tridecanoyl, iso-C14) + CoA  (cytosol)
   Genes: (WP_001272796.1 or BE33_RS02130) or (BE33_RS18605 and BE33_RS07170)
   MetaNetX MNXR28664